One subsystem of SRR9206111.asm1 (Gibbons-Lab/2021_microbiome_course_data), a genome-scale metabolic model of an organism or community that the file does not name: 9 reactions and 21 genes.
The model file names no subsystems; reactions are grouped by the subsystem or pathway that their identifiers have in BiGG, VMH, KEGG or MetaCyc, so a group may be only a fragment of its pathway.

1. Alanine racemase, EC 5.1.1.1
   L-Alanine <-> D-Alanine  (cytosol)
   Genes: k141_172_9 or k141_677_85 or k141_986_3

2. L-alanine transaminase, EC 2.6.1.2
   2-Oxoglutarate + L-Alanine <-> L-Glutamate + Pyruvate  (cytosol)
   Genes: k141_1172_299 or k141_1248_6 or k141_371_14 or k141_704_16

3. Aspartate transaminase, EC 2.6.1.1
   2-Oxoglutarate + L-Aspartate <-> L-Glutamate + Oxaloacetate  (cytosol)
   Genes: k141_1172_232 or k141_1172_299 or k141_1212_7 or k141_1248_6 or k141_371_106 or k141_371_14 or k141_99_6

4. L-asparaginase, EC 3.5.1.1, 3.5.1.38, 3.5.5.4
   L-Asparagine + H2O -> L-Aspartate + Ammonium  (periplasm)
   Genes: k141_61_260 or k141_820_2

5. L-asparaginase, EC 3.5.1.1, 3.5.1.38, 3.5.5.4
   L-Asparagine + H2O -> L-Aspartate + Ammonium  (cytosol)
   Genes: k141_1103_54 or k141_61_260 or k141_820_2

6. Asparagine synthase (glutamine-hydrolysing), EC 6.3.5.4
   L-Aspartate + ATP + L-Glutamine + H2O -> AMP + L-Asparagine + L-Glutamate + H+ + Diphosphate  (cytosol)
   Genes: k141_1103_54 or k141_61_236 or k141_969_9

7. Asparagine synthetase, EC 6.3.1.1, 6.3.5.4
   L-Aspartate + ATP + Ammonium -> AMP + L-Asparagine + H+ + Diphosphate  (cytosol)
   Genes: k141_1230_3 or k141_820_2 or k141_840_44 or k141_969_9

8. L-aspartate oxidase, EC 1.4.3.16, 1.4.3.2
   L-Aspartate + H2O + O2 -> Hydrogen peroxide + Ammonium + Oxaloacetate  (cytosol)
   Genes: k141_51_3

9. L-aspartase, EC 4.3.1.1
   L-Aspartate -> Fumarate + Ammonium  (cytosol)
   Genes: k141_1143_79 or k141_899_6

Genes: k141_172_9, k141_677_85, k141_986_3, k141_1172_299, k141_1248_6, k141_371_14, k141_704_16, k141_1103_54, k141_61_260, k141_820_2, k141_61_236, k141_969_9, k141_1230_3, k141_840_44, k141_51_3, k141_1143_79, k141_899_6, k141_1172_232, k141_1212_7, k141_371_106, k141_99_6

Subsystem: Alanine and Aspartate Metabolism